Sulfur relay system - Enterobacteriaceae bacterium FGI 57
KEGG pathway ebf04122
Organism: Enterobacteriaceae bacterium FGI 57 (Prokaryotes > Bacteria > Enterobacteria > unclassified Enterobacteriaceae)
Projected from a reference pathway through KEGG orthologs, so not all of it need apply to this organism.
Class: Genetic Information Processing > Folding, sorting and degradation

Ubiquitin and ubiquitin-like proteins (Ubls) are signalling messengers that control many cellular functions, such as cell proliferation, apoptosis, and DNA repair. It is suggested that Ub-protein modification evolved from prokaryotic sulfurtransfer systems. Molybdenum cofactor (Moco) and thiamin are sulfur-containing cofactors whose biosynthesis includes a key sulfur transfer step that uses unique sulfur carrier proteins, MoaD and ThiS. Ubiquitin, MoaD, and ThiS are all structurally related proteins whose C-termini are activated through adenylation by homologous E1-like enzymes. s2T biosynthesis may share similar chemistry with Moco and thiamin synthesis. In Saccharomyces cerevisiae, Urm1 and Uba4 function as part of a ubl protein conjugation system, though they have sequence homology to bacterial sulfur-transfer enzymes and the ability to function in sulfur transfer.

## Interactions and regulation (reference wiring, genes placed by orthology)
Key: -> activation, -| inhibition, => induced expression, =| repressed expression, --- binding, -+- dissociation, ..> indirect effect, -/- lost interaction, ... state change.
D782_1142 [iscS] -> D782_1151 [TST]
D782_1142 [iscS] -> D782_0245 [tusA]
D782_0245 [tusA] -> D782_0368 [tusD]
D782_0368 [tusD] -> D782_0369 [tusC]; D782_2844 [tusE]
D782_2844 [tusE] -> D782_2620 [mnmA] (binding/association)
D782_3062 [moaD] --- D782_2991 [moeB]
D782_3062 [moaD] -> D782_3061 [MOCS2B]
D782_2564 [ynjE] is linked to D782_1142 [iscS] (relation type not given)
D782_1142 [iscS] -> D782_2991 [moeB]
D782_0370 [tusB] -> D782_0369 [tusC]
D782_1142 [iscS] -> D782_3432 [thiI]
D782_3432 [thiI] --- D782_4277 [thiF]
D782_4278 [thiS] -> D782_4277 [thiF]

## Genes
D782_1142: cysteine desulfurase IscS [K04487; EC 2.8.1.7]
D782_1151: rhodanese-related sulfurtransferase [K01011; EC 2.8.1.1, 2.8.1.2]
D782_0245: putative redox protein, regulator of disulfide bond formation [K04085; EC 2.8.1.-]
D782_0370: sulfur relay protein TusB/DsrH [K07237]
D782_0369: sulfur relay protein TusC/DsrF [K07236]
D782_0368: sulfur relay protein TusD/DsrE [K07235; EC 2.8.1.-]
D782_2844: sulfur relay protein, TusE/DsrC/DsvC family [K11179; EC 2.8.1.-]
D782_2620: tRNA (5-methylaminomethyl-2-thiouridylate)-methyltransferase [K00566; EC 2.8.1.13]
D782_3061: molybdopterin converting factor, large subunit [K03635; EC 2.8.1.12]
D782_3065: molybdenum cofactor biosynthesis protein A [K03639; EC 4.1.99.22]
D782_3062: molybdopterin converting factor, subunit 1 [K03636]
D782_2564: rhodanese-related sulfurtransferase [K21028; EC 2.8.1.11]
D782_2991: (molybdopterin synthase) sulfurylase [K21029; EC 2.7.7.80]
D782_3063: cyclic pyranopterin monophosphate synthase subunit MoaC [K03637; EC 4.6.1.17]
D782_3855: molybdenum cofactor synthesis domain protein [K03831; EC 2.7.7.75]
D782_3064: molybdenum cofactor biosynthesis protein B [K03638; EC 2.7.7.75]
D782_3432: (ThiS-adenylate) sulfurtransferase [K03151; EC 2.8.1.4]
D782_4278: sulfur carrier protein ThiS [K03154]
D782_4277: dinucleotide-utilizing enzyme possibly involved in molybdopterin or thiamin biosynthesis [K03148; EC 2.7.7.73]
